Biotin metabolism in Komagataella pastoris
Subsystem of Pichia pastoris (Fxe/biomodels), a genome-scale metabolic model of Komagataella pastoris. It holds 4 reactions.

reaction | equation | compartment | EC | gene rule | PMID
r669: dethiobiotin:sulfur sulfurtransferase | 2 H+ + 2 S-Adenosyl-L-methionine + Dethiobiotin + Sulfur -> 2 L-Methionine + Biotin + 2 5'-Deoxyadenosine | cytoplasm | - | - | -
r1042: biotin:CoA ligase (AMP-forming); | ATP + Biotin -> Diphosphate + Biotinyl-5'-AMP | cytoplasm | - | - | -
r1067: Biotinyl-5'-AMP:apo-[carboxylase] ligase (AMP-forming) | Biotinyl-5'-AMP + Apo-[carboxylase] -> AMP + Holo-[carboxylase] | cytoplasm | - | - | -
r777: Hydrolase | 2 H2O + Holo-[carboxylase] -> N6-D-Biotinyl-L-lysine + 2 Peptide | cytoplasm | - | - | -